Pathway: Sphingolipid metabolism - Erythrobacter sp. 3-20A1M
KEGG pathway eryz00600
Organism: Erythrobacter sp. 3-20A1M (Prokaryotes > Bacteria > Alphaproteobacteria > Erythrobacter)
Genes are placed on KEGG's reference pathway by orthology. The organism may not use every step.
Only part of this genome's gene assignments is listed here.
Class: Metabolism > Lipid metabolism

[Reactions]
Palmitoyl-CoA => 3-Dehydrosphinganine. Palmitoyl-CoA + L-Serine <=> 3-Dehydrosphinganine + CoA + CO2 (R01281, EC 2.3.1.50). Catalysed by serine palmitoyltransferase: F7D01_07420.
3-Dehydrosphinganine => Oxidized ceramide. 3-Dehydrosphinganine + Acyl-CoA <=> Oxidized ceramide + CoA (R13552, EC 2.3.1.-). Catalysed by bacterial ceramide synthase: F7D01_08530.
Digalactosylceramide => Galactosylceramide. Digalactosylceramide + H2O <=> Galactosylceramide + D-Galactose (R04019, EC 3.2.1.22). Catalysed by alpha-galactosidase: F7D01_02565, F7D01_11895, F7D01_13080.
alpha-D-Galactosyl-(1->4)-beta-D-galactosyl-(1->4)-beta-D-glucosyl-(1<->1)-ceramide => Lactosylceramide. alpha-D-Galactosyl-(1->4)-beta-D-galactosyl-(1->4)-beta-D-glucosyl-(1<->1)-ceramide + H2O <=> D-Galactose + Lactosylceramide (R03618, EC 3.2.1.22). Catalysed by alpha-galactosidase: F7D01_02565, F7D01_11895, F7D01_13080.
